A KEGG organism pathway
Organism: Rickettsia rickettsii Brazil (Prokaryotes > Bacteria > Alphaproteobacteria > Rickettsia)
Derived from the reference map by orthology, which does not show that the pathway is active here.

[Genes]
* mraY (RPN_01970): phospho-N-acetylmuramoyl-pentapeptide-transferase [K01000; EC 2.7.8.13]
* alr (RPN_06160): alanine racemase [K01775; EC 5.1.1.1]
* ddl (RPN_05015): D-alanine-D-alanine ligase [K01921; EC 6.3.2.4]
* RPN_01965: UDP-N-acetylmuramoyl-tripeptide--D-alanyl-D-alanine ligase [K01929; EC 6.3.2.10]
* murG (RPN_03760): UDP-N-acetylglucosamine--N-acetylmuramyl-(pentapeptide) pyrophosphoryl-undecaprenol N-acetylglucosamine transferase [K02563; EC 2.4.1.227]

This pathway is Vancomycin resistance - Rickettsia rickettsii Brazil.
KEGG pathway rrb01502
Class: Human Diseases > Drug resistance: antimicrobial
